Latilactobacillus_curvatus_ELA204093__testmultiplegenomes.RAST.fbamodel (TheMEMOLab/SalmonMicrobialGenomeAtlas_SMGA): Exchange and demand reactions
Organism: Latilactobacillus curvatus
104 reactions.

Boundary reactions, extracellular_0, both ways: L-methionine R-oxide; Pb; H+; Putrescine; Salicin; Cd2+; GLUM; D-Fructose; Cu2+; D-Mannitol; GLCN; L-Arginine; Ornithine; Maltose; K+; Glycerol; Phosphate; L-Methionine; Choline sulfate; Zn2+; Choline; D-Glucose; Sucrose; Dulcose; Spermidine; Carnitine; D-Methionine; L-Aspartate; N-Acetyl-D-glucosamine; Butyro-betaine; Gly-Cys; Ursin; XAN; Allantoin; Riboflavin; L-Arabinose; Sorbitol; Cytosine; Mg; D-Mannose; Thiamin; L-Lysine; BET; fe3; Mn2+; Co2+; ARSENOBETAINE; L-Methionine S-oxide; Hg2+; TRHL; L-Glutamate; D-Ribose; crotonobetaine; BIOT; O2; Uracil; L-Glutamine; Methanol; CELB; N-Acetylmuramate; Cl-; Enterobactin; Fe-enterochlin; CO2; Methane; Na+; H2; H2O; L-Valine; L-Cysteine; S-Adenosyl-L-methionine; L-Proline; L-Asparagine; Pyridoxal; Folate; L-Phenylalanine; L-Leucine; Cbl; Heme; L-Alanine; PAN; L-Serine; L-Threonine; L-Tyrosine; Glycine; L-Tryptophan; Niacin; L-Histidine; L-Isoleucine; Acetate; Myristic acid; 4-Hydroxybenzoate; 5-Aminolevulinate; S-Ribosylhomocysteine; 1,2-Diacyl-sn-glycerol dioctadecanoyl; ddca; Pimelate; Sulfate; Ca2+; Chorismate; D-Arabinose; meso-2,6-Diaminopimelate; Adenosine.

Boundary reactions, cytosol_0, both ways: Biomass.